Naphthalene degradation in Staphylococcus aureus subsp aureus C101
Subsystem of AGORA2 Staphylococcus aureus subsp aureus C101, a genome-scale metabolic model of Staphylococcus aureus subsp aureus C101, version 2.01. It holds 3 reactions and 1 gene.

- 4-Hydroxymethylsalicylate + 2 H+ + NADH + O2 -> 4-Hydroxymethylcatechol + CO2 + H2O + NAD+ in the cytosol. salicylate,NADH:oxygen oxidoreductase (EC 1.14.13.1), encoded by SARG_RS16435.
- 2 H+ + m-Cresotic acid + NADH + O2 -> 4-Methylcatechol + CO2 + H2O + NAD+ in the cytosol. salicylate,NADH:oxygen oxidoreductase (EC 1.14.13.1), encoded by SARG_RS16435.
- 3-Methylsalicylate + 2 H+ + NADH + O2 -> 3-Methylcatechol + CO2 + H2O + NAD+ in the cytosol. salicylate,NADH:oxygen oxidoreductase (EC 1.14.13.1), encoded by SARG_RS16435.